Lactobacillus rhamnosus strain P4 (Tjmoutinho/Lactobacillus): Reactions with no subsystem (part 1 of 2)
Organism: Lacticaseibacillus rhamnosus
299 reactions and 221 genes.

1. N-Acyl-L-aspartate amidohydrolase (rxn00390_c), EC 3.5.1.15
   H2O + N-Acyl-L-aspartate <=> L-Aspartate + Carboxylic acid  (cytosol)
   Genes: 47715_._330_._peg_._2930

2. aminopeptidase (rxn12637_c), EC 3.4.13.18
   H2O + gly-asp-L <=> Glycine + L-Aspartate  (cytosol)
   Genes: 47715_._330_._peg_._1024 or (47715_._330_._peg_._2530 or 47715_._330_._peg_._3036)

3. Gly-Phe aminopeptidase (rxn12846_c), EC 3.4.11.2
   H2O + Gly-Phe <=> Glycine + L-Phenylalanine  (cytosol)
   Genes: 47715_._330_._peg_._1024 or (47715_._330_._peg_._2530 or 47715_._330_._peg_._3036)

4. aminopeptidase (rxn12641_c), EC 3.4.13.18
   H2O + L-alanylglycine <=> Glycine + L-Alanine  (cytosol)
   Genes: 47715_._330_._peg_._1024 or (47715_._330_._peg_._2530 or 47715_._330_._peg_._3036)

5. Gly-Try aminopeptidase (rxn12847_c), EC 3.4.11.2
   H2O + Gly-Tyr <=> Glycine + L-Tyrosine  (cytosol)
   Genes: 47715_._330_._peg_._1024 or (47715_._330_._peg_._2530 or 47715_._330_._peg_._3036)

6. aminopeptidase (rxn12646_c), EC 3.4.13.18
   H2O + Gly-Gln <=> Glycine + L-Glutamine  (cytosol)
   Genes: 47715_._330_._peg_._1024 or (47715_._330_._peg_._2530 or 47715_._330_._peg_._3036)

7. Gly-Cys aminopeptidase (rxn12844_c), EC 3.4.11.2
   H2O + Gly-Cys <=> Glycine + L-Cysteine  (cytosol)
   Genes: 47715_._330_._peg_._1024 or (47715_._330_._peg_._2530 or 47715_._330_._peg_._3036)

8. methionyl aminopeptidase (rxn12634_c)
   H2O + gly-glu-L <=> L-Glutamate + Glycine  (cytosol)
   Genes: 47715_._330_._peg_._1024 or (47715_._330_._peg_._2530 or 47715_._330_._peg_._3036)

9. 10-Formyltetrahydrofolate:L-glutamate ligase (ADP-forming) (rxn01210_c), EC 6.3.2.12, 6.3.2.17
   ATP + L-Glutamate + 10-Formyltetrahydrofolate => ADP + Phosphate + H+ + 10-Formyl-THF-L-glutamate  (cytosol)
   Genes: 47715_._330_._peg_._1184 and 47715_._330_._peg_._1184

10. methionyl aminopeptidase (rxn12640_c)
   H2O + ala-L-glu-L <=> L-Glutamate + L-Alanine  (cytosol)
   Genes: 47715_._330_._peg_._1024 or (47715_._330_._peg_._2530 or 47715_._330_._peg_._3036)

11. 4-Hydroxy-L-glutamate:2-oxoglutarate aminotransferase (rxn02339_c), EC 2.6.1.23
   2-Oxoglutarate + 4-Hydroxy-L-glutamate <=> L-Glutamate + 4-Hydroxy-2-oxoglutarate  (cytosol)
   Genes: 47715_._330_._peg_._3037 or 47715_._330_._peg_._615

12. ATP:L-glutamate 1-phosphotransferase (rxn00181_c), EC 2.7.2.13
   ATP + L-Glutamate + H+ <=> ADP + L-Glutamyl 1-phosphate  (cytosol)
   Genes: 47715_._330_._peg_._2741

13. GramPositiveBiomass auto biomass (bio1)
   41.2914 ATP + 0.00793966 NAD + 0.00793966 NADP + 0.00793966 CoA + 0.00793966 FAD + 0.00793966 Pyridoxal phosphate + 0.00793966 S-Adenosyl-L-methionine + 0.261005 L-Glutamate + 0.00793966 Heme + 0.00793966 Mn2+ + 0.409331 Glycine + 0.00793966 Zn2+ + 0.267561 L-Alanine + 0.0424026 GTP + 0.323695 L-Lysine + 0.148326 L-Aspartate + 0.00793966 GSH + 0.00793966 Sulfate + 0.193398 L-Arginine + 0.0261242 CTP + 0.261005 L-Glutamine + 0.216753 L-Serine + 0.00793966 TPP + 0.00793966 Cu2+ + 0.113498 L-Methionine + 0.0282247 UTP + 0.00793966 Ca2+ + 0.0544956 L-Tryptophan + 0.176189 L-Phenylalanine + 41.257 H+ + 0.11104 L-Tyrosine + 0.056954 L-Cysteine + 0.00793966 Tetrahydrofolate + 0.00793966 Cl- + 0.34746 L-Leucine + 0.0143213 dATP + 0.00793966 Putrescine + 0.0819482 L-Histidine + 0.161028 L-Proline + 0.148326 L-Asparagine + 0.00793966 Co2+ + 0.307716 L-Valine + 0.186842 L-Threonine + 0.00793966 Calomide + 0.00793966 10-Formyltetrahydrofolate + 0.00793966 K+ + 0.00793966 Riboflavin + 0.012553 dGTP + 0.00793966 Mg + 0.00793966 Spermidine + 0.270429 L-Isoleucine + 0.00793966 5-Methyltetrahydrofolate + 0.012553 dCTP + 0.0143213 TTP + 0.00793966 Siroheme + 0.00180606 Bactoprenyl diphosphate + 0.00793966 Fe2+ + 0.00793966 fe3 + 0.00180606 tcam + 0.00793966 ACP + 0.00793966 2-Demethylmenaquinone 8 + 0.00793966 Menaquinone 8 + 0.00858713 phosphatidylethanolamine dioctadecanoyl + 0.00858713 Phosphatidylglycerol dioctadecanoyl + 0.00793966 Ubiquinone-8 + 0.00180606 Peptidoglycan polymer (n subunits) + 0.00180606 glycerol teichoic acid (n=45), linked, unsubstituted + 0.00180606 glycerol teichoic acid (n=45), linked, D-ala substituted + 0.00180606 glycerol teichoic acid (n=45), linked, glucose substituted + 0.00858713 Diisoheptadecanoylphosphatidylethanolamine + 0.00858713 Dianteisoheptadecanoylphosphatidylethanolamine + 0.00858713 Diisoheptadecanoylphosphatidylglycerol + 0.00858713 Dianteisoheptadecanoylphosphatidylglycerol + 0.00180606 Stearoyllipoteichoic acid (n=24), linked, unsubstituted + 0.00180606 Isoheptadecanoyllipoteichoic acid (n=24), linked, unsubstituted + 0.00180606 Anteisoheptadecanoyllipoteichoic acid (n=24), linked, unsubstituted + 0.00180606 Stearoyllipoteichoic acid (n=24), linked, glucose substituted + 0.00180606 Isoheptadecanoyllipoteichoic acid (n=24), linked, glucose substituted + 0.00180606 Anteisoheptadecanoyllipoteichoic acid (n=24), linked, glucose substituted + 0.00180606 Stearoyllipoteichoic acid (n=24), linked, N-acetyl-D-glucosamine + 0.00180606 Isoheptadecanoyllipoteichoic acid (n=24), linked, N-acetyl-D-glucosamine + 0.00180606 Anteisoheptadecanoyllipoteichoic acid (n=24), linked, N-acetyl-D-glucosamine + 0.00180606 Stearoyllipoteichoic acid (n=24), linked, D-alanine substituted + 0.00180606 Isoheptadecanoyllipoteichoic acid (n=24), linked, D-alanine substituted + 0.00180606 Anteisoheptadecanoyllipoteichoic acid (n=24), linked, D-alanine substituted + 0.00858713 Stearoylcardiolipin (B. subtilis) + 0.00858713 Isoheptadecanoylcardiolipin (B. subtilis) + 0.00858713 Anteisoheptadecanoylcardiolipin (B. subtilis) + Protein biosynthesis + DNA replication + RNA transcription => 45.354 H2O + 41.257 ADP + 41.2491 Phosphate + 0.184895 PPi + 0.00793966 Dimethylbenzimidazole + 0.00793966 Cobinamide + Biomass + 0.00793966 apo-ACP + 0.00722423 Peptidoglycan polymer (n-1 subunits)  (cytosol)

14. Peptidoglycan subunit synthesis (rxn10199_c)
   Undecaprenyl-diphospho-N-acetylmuramoyl--N-acetylglucosamine-L-ala-D-glu-meso-2-6-diaminopimeloyl-D-ala-D-ala + Peptidoglycan polymer (n-1 subunits) <=> Bactoprenyl diphosphate + Peptidoglycan polymer (n subunits)  (cytosol)
   Genes: 47715_._330_._peg_._2357 or 47715_._330_._peg_._266 or 47715_._330_._peg_._610

15. Teichoic acid (D-alanine substituted) export (rxn10196_c), EC 3.6.3.40
   Prenol-45n teichoic acid-alanine substituted + Peptidoglycan polymer (n-1 subunits) => H+ + Undecaprenylphosphate + glycerol teichoic acid (n=45), linked, D-ala substituted  (cytosol)

16. Teichoic acid (unsubstituted) export (rxn10194_c), EC 3.6.3.40
   Prenol-45n teichoic acid + Peptidoglycan polymer (n-1 subunits) => H+ + Undecaprenylphosphate + glycerol teichoic acid (n=45), linked, unsubstituted  (cytosol)

17. Teichoic acid (glucose substituted) export (rxn10195_c), EC 3.6.3.40
   Prenol-45n teichoic acid-glucose substituted + Peptidoglycan polymer (n-1 subunits) => H+ + Undecaprenylphosphate + glycerol teichoic acid (n=45), linked, glucose substituted  (cytosol)

18. methionyl aminopeptidase (rxn12644_c)
   H2O + ala-L-Thr-L <=> L-Alanine + L-Threonine  (cytosol)
   Genes: 47715_._330_._peg_._1024 or (47715_._330_._peg_._2530 or 47715_._330_._peg_._3036)

19. aminopeptidase (rxn12639_c), EC 3.4.13.18
   H2O + Ala-Gln <=> L-Alanine + L-Glutamine  (cytosol)
   Genes: 47715_._330_._peg_._1024 or (47715_._330_._peg_._2530 or 47715_._330_._peg_._3036)

20. aminopeptidase (rxn12633_c), EC 3.4.13.18
   H2O + ala-L-asp-L <=> L-Alanine + L-Aspartate  (cytosol)
   Genes: 47715_._330_._peg_._1024 or (47715_._330_._peg_._2530 or 47715_._330_._peg_._3036)

21. aminopeptidase (rxn12642_c), EC 3.4.13.18
   H2O + Ala-His <=> L-Alanine + L-Histidine  (cytosol)
   Genes: 47715_._330_._peg_._1024 or (47715_._330_._peg_._2530 or 47715_._330_._peg_._3036)

22. methionyl aminopeptidase (rxn12636_c)
   H2O + H+ + met-L-ala-L <=> L-Alanine + L-Methionine  (cytosol)
   Genes: 47715_._330_._peg_._1024 or (47715_._330_._peg_._2530 or 47715_._330_._peg_._3036)

23. aminopeptidase (rxn12635_c), EC 3.4.13.18
   H2O + Gly-Met <=> Glycine + L-Methionine  (cytosol)
   Genes: 47715_._330_._peg_._1024 or (47715_._330_._peg_._2530 or 47715_._330_._peg_._3036)

24. Gly-Leu aminopeptidase (rxn12845_c), EC 3.4.11.2
   H2O + Gly-Leu <=> Glycine + L-Leucine  (cytosol)
   Genes: 47715_._330_._peg_._1024 or (47715_._330_._peg_._2530 or 47715_._330_._peg_._3036)

25. Glycodeoxycholate amidohydrolase (rxn03094_c), EC 3.5.1.24
   H2O + Glycodeoxycholate <=> Glycine + Deoxycholate  (cytosol)
   Genes: 47715_._330_._peg_._1047 or 47715_._330_._peg_._1068

26. methionyl aminopeptidase (rxn12645_c)
   H2O + gly-asn-L <=> Glycine + L-Asparagine  (cytosol)
   Genes: 47715_._330_._peg_._1024 or (47715_._330_._peg_._2530 or 47715_._330_._peg_._3036)

27. Taurodeoxycholate amidohydrolase (rxn03095_c), EC 3.5.1.24
   H2O + Taurodeoxycholate <=> Taurine + Deoxycholate  (cytosol)
   Genes: 47715_._330_._peg_._1047 or 47715_._330_._peg_._1068

28. N(alpha)-Benzyloxycarbonyl-L-leucine urethanehydrolase (rxn01854_c), EC 3.5.1.64
   H2O + H+ + N(alpha)-Benzyloxycarbonyl-L-leucine <=> CO2 + L-Leucine + Phenylcarbinol  (cytosol)
   Genes: 47715_._330_._peg_._2624

29. L-Histidinol:NAD+ oxidoreductase (rxn00859_c), EC 1.1.1.23
   H2O + 2 NAD + L-Histidinol <=> 2 NADH + 3 H+ + L-Histidine  (cytosol)
   Genes: 47715_._330_._peg_._953

30. thiazole phosphate synthesis (rxn09310_c)
   ATP + L-Tyrosine + L-Cysteine + 1-deoxy-D-xylulose5-phosphate => H2O + CO2 + PPi + AMP + L-Alanine + 2 H+ + 4-Methyl-5--2-phosphoethyl-thiazole + 4-Hydroxy-benzylalcohol  (cytosol)
   Genes: 47715_._330_._peg_._1223

31. O-Acylcarnitine acylhydrolase (rxn06062_c), EC 3.1.1.28
   H2O + O-Acylcarnitine <=> Carboxylic acid + H+ + Carnitine  (cytosol)
   Genes: 47715_._330_._peg_._397

32. Acyl-CoA hydrolase (rxn05824_c), EC 3.1.2.18, 3.1.2.19, 3.1.2.20
   H2O + Acyl-CoA <=> CoA + Carboxylic acid + 2 H+  (cytosol)
   Genes: 47715_._330_._peg_._1579

33. palmitoyl-lipoteichoic acid synthesis (n=24), linked, glucose substituted (rxn10298_c), EC 2.4.1.52
   24 UDP-glucose + Palmitoyllipoteichoic acid (n=24), linked, unsubstituted <=> 24 UDP + Palmitoyllipoteichoic acid (n=24), linked, glucose substituted  (cytosol)
   Genes: 47715_._330_._peg_._1688 or 47715_._330_._peg_._3039 or 47715_._330_._peg_._3040 or 47715_._330_._peg_._3121 or 47715_._330_._peg_._3122

34. FACOAL160(ISO) (rxn05250_c), EC 6.2.1.3
   ATP + CoA + fa6 => PPi + AMP + fa6coa  (cytosol)
   Genes: 47715_._330_._peg_._708

35. 14-methyl-pentadecanoyl-ACP:[acyl-carrier-protein] transferase (rxn05456_c), EC 2.3.1.0
   CoA + 2 H+ + 14-methyl-pentadecanoyl-ACP <=> fa6coa + ACP  (cytosol)
   Genes: 47715_._330_._peg_._1769

36. [Acyl-carrier-protein] acetyltransferase (rxn05457_c)
   CoA + Myristoyl-ACP <=> Myristoyl-CoA + ACP  (cytosol)
   Genes: 47715_._330_._peg_._1769

37. stearyl-ACP:[acyl-carrier-protein] transferase (rxn05459_c), EC 2.3.1.3
   CoA + H+ + Octodecanoyl-ACP <=> strcoa + ACP  (cytosol)
   Genes: 47715_._330_._peg_._1769

38. 13-methyl-tetra-decanoyl-ACP:[acyl-carrier-protein] transferase (rxn05453_c), EC 2.3.1.0
   CoA + 2 H+ + 13-methyl-tetra-decanoyl-ACP <=> fa3coa + ACP  (cytosol)
   Genes: 47715_._330_._peg_._1769

39. 2-methylbutanoyl-CoA:[acyl-carrier-protein] transferase (rxn05358_c), EC 2.3.1.0
   2-Methylbutyryl-CoA + ACP <=> CoA + H+ + 2-methylbutyryl-ACP  (cytosol)
   Genes: 47715_._330_._peg_._1769

40. 4-methyl-3-oxo-hexanoyl-ACP:malonyl-[acyl-carrier-protein] C-acyltransferase (decarboxylating) (rxn05359_c), EC 2.3.1.0
   Malonyl-acyl-carrierprotein- + 2-methylbutyryl-ACP => CO2 + ACP + 4-methyl-3-oxo-hexanoyl-ACP  (cytosol)
   Genes: 47715_._330_._peg_._1767 and 47715_._330_._peg_._1772

41. 2-methylpropionyl-CoA:[acyl-carrier-protein] transferase (rxn05408_c), EC 2.3.1.0
   Isobutyryl-CoA + ACP <=> CoA + H+ + isobutyryl-ACP  (cytosol)
   Genes: 47715_._330_._peg_._1769

42. 2-methylpropionyl-ACP:malonyl-[acyl-carrier-protein] C-acyltransferase (decarboxylating) (rxn05409_c), EC 2.3.1.0
   Malonyl-acyl-carrierprotein- + isobutyryl-ACP => CO2 + ACP + 4-methyl-3-oxo-pentanoyl-ACP  (cytosol)
   Genes: 47715_._330_._peg_._1767 and 47715_._330_._peg_._1772

43. 14-methyl-hexa-decanoyl-ACP:[acyl-carrier-protein] transferase (rxn05452_c), EC 2.3.1.0
   CoA + 2 H+ + 14-methyl-hexa-decanoyl-ACP <=> fa12coa + ACP  (cytosol)
   Genes: 47715_._330_._peg_._1769

44. anteisoheptadecanoyl-glycerol-3-phosphate O-acyltransferase (rxn10206_c), EC 2.3.1.15
   Glycerol-3-phosphate + fa12coa => CoA + 1-anteisoheptadecanoyl-sn-glycerol 3-phosphate  (cytosol)

45. anteisoheptadecanoyl-1-acylglycerol-3-phosphate O-acyltransferase (rxn10215_c), EC 2.3.1.51
   fa12coa + 1-anteisoheptadecanoyl-sn-glycerol 3-phosphate => CoA + H+ + 1,2-dianteisoheptadecanoyl-sn-glycerol 3-phosphate  (cytosol)

46. anteisoheptadecanoyl-Diacylglycerol kinase (rxn10254_c), EC 2.7.1.107
   ATP + 1,2-Dianteisoheptadecanoyl-sn-glycerol <=> ADP + 1,2-dianteisoheptadecanoyl-sn-glycerol 3-phosphate  (cytosol)
   Genes: 47715_._330_._peg_._1954

47. anteisoheptadecanoyl-phosphatidate cytidylyltransferase (rxn10221_c), EC 2.7.7.41
   CTP + 1,2-dianteisoheptadecanoyl-sn-glycerol 3-phosphate <=> PPi + H+ + CDP-1,2-dianteisoheptadecanoylglycerol  (cytosol)
   Genes: 47715_._330_._peg_._2595

48. anteisoheptadecanoyl-CDPdiacylglycerol:sn-glycerol-3-phosphate 3-phosphatidyltransferase (rxn10260_c), EC 2.7.8.5
   Glycerol-3-phosphate + CDP-1,2-dianteisoheptadecanoylglycerol <=> CMP + Dianteisoheptadecanoylphosphatidylglycerophosphate  (cytosol)
   Genes: 47715_._330_._peg_._2794

49. anteisoheptadecanoyl-Phosphatidylglycerophosphate phosphohydrolase (rxn10266_c), EC 3.1.3.27
   H2O + Dianteisoheptadecanoylphosphatidylglycerophosphate => Phosphate + H+ + Dianteisoheptadecanoylphosphatidylglycerol  (cytosol)

50. anteisoheptadecanoyl-cardiolipin synthase (rxn10338_c)
   2 Dianteisoheptadecanoylphosphatidylglycerol => Glycerol + Anteisoheptadecanoylcardiolipin (B. subtilis)  (cytosol)

51. Glycerophosphodiester phosphodiesterase (Glycerophosphoglycerol) (rxn08669_c), EC 3.1.4.46
   H2O + Glycerophosphoglycerol <=> H+ + Glycerol-3-phosphate + Glycerol  (cytosol)
   Genes: 47715_._330_._peg_._2350 or 47715_._330_._peg_._271 or 47715_._330_._peg_._2928

52. isopentadecanoyl-CDPdiacylglycerol:sn-glycerol-3-phosphate 3-phosphatidyltransferase (rxn10262_c), EC 2.7.8.5
   Glycerol-3-phosphate + CDP-1,2-diisopentadecanoylglycerol <=> CMP + Diisopentadecanoylphosphatidylglycerophosphate  (cytosol)
   Genes: 47715_._330_._peg_._2794

53. anteisopentadecanoyl-CDPdiacylglycerol:sn-glycerol-3-phosphate 3-phosphatidyltransferase (rxn10263_c), EC 2.7.8.5
   Glycerol-3-phosphate + CDP-1,2-dianteisopentadecanoylglycerol <=> CMP + Dianteisopentadecanoylphosphatidylglycerophosphate  (cytosol)
   Genes: 47715_._330_._peg_._2794

54. Phosphatidylglycerol synthase (n-C16:0) (rxn09111_c), EC 2.7.8.5
   Glycerol-3-phosphate + CDP-1,2-dihexadecanoylglycerol <=> CMP + Phosphatidylglycerophosphate dihexadecanoyl  (cytosol)
   Genes: 47715_._330_._peg_._2794

55. Phosphatidylglycerol synthase (n-C18:1) (rxn09114_c), EC 2.7.8.5
   Glycerol-3-phosphate + CDP-1,2-dioctadec-11-enoylglycerol <=> CMP + Phosphatidylglycerophosphate dioctadec-11-enoyl  (cytosol)
   Genes: 47715_._330_._peg_._2794

56. isohexadecanoyl-CDPdiacylglycerol:sn-glycerol-3-phosphate 3-phosphatidyltransferase (rxn10264_c), EC 2.7.8.5
   Glycerol-3-phosphate + CDP-1,2-diisohexadecanoylglycerol <=> CMP + Diisohexadecanoylphosphatidylglycerophosphate  (cytosol)
   Genes: 47715_._330_._peg_._2794

57. glycerol-3-phosphate dehydrogenase (menaquinone-8) (rxn08557_c), EC 1.1.99.5
   Glycerol-3-phosphate + Menaquinone 8 => Glycerone-phosphate + Menaquinol 8  (cytosol)
   Genes: 47715_._330_._peg_._107

58. Phosphatidylglycerol synthase (n-C18:0) (rxn09113_c), EC 2.7.8.5
   Glycerol-3-phosphate + CDP-1,2-dioctadecanoylglycerol <=> CMP + Phosphatidylglycerophosphate dioctadecanoyl  (cytosol)
   Genes: 47715_._330_._peg_._2794

59. Phosphatidylglycerol synthase (n-C14:1) (rxn09110_c), EC 2.7.8.5
   Glycerol-3-phosphate + CDP-1,2-ditetradec-7-enoylglycerol <=> CMP + Phosphatidylglycerophosphate ditetradec-7-enoyl  (cytosol)
   Genes: 47715_._330_._peg_._2794

60. Phosphatidylglycerol synthase (n-C14:0) (rxn09109_c), EC 2.7.8.5
   Glycerol-3-phosphate + CDP-1,2-ditetradecanoylglycerol <=> CMP + Phosphatidylglycerophosphate ditetradecanoyl  (cytosol)
   Genes: 47715_._330_._peg_._2794

61. isoheptadecanoyl-CDPdiacylglycerol:sn-glycerol-3-phosphate 3-phosphatidyltransferase (rxn10259_c), EC 2.7.8.5
   Glycerol-3-phosphate + CDP-1,2-diisoheptadecanoylglycerol <=> CMP + Diisoheptadecanoylphosphatidylglycerophosphate  (cytosol)
   Genes: 47715_._330_._peg_._2794

62. isoheptadecanoyl-Phosphatidylglycerophosphate phosphohydrolase (rxn10265_c), EC 3.1.3.27
   H2O + Diisoheptadecanoylphosphatidylglycerophosphate => Phosphate + H+ + Diisoheptadecanoylphosphatidylglycerol  (cytosol)

63. isoheptadecanoyl-cardiolipin synthase (rxn10337_c)
   2 Diisoheptadecanoylphosphatidylglycerol => Glycerol + Isoheptadecanoylcardiolipin (B. subtilis)  (cytosol)

64. isotetradecanoyl-CDPdiacylglycerol:sn-glycerol-3-phosphate 3-phosphatidyltransferase (rxn10261_c), EC 2.7.8.5
   Glycerol-3-phosphate + CDP-1,2-diisotetradecanoylglycerol <=> CMP + Diisotetradecanoylphosphatidylglycerophosphate  (cytosol)
   Genes: 47715_._330_._peg_._2794

65. Phosphatidylglycerol synthase (n-C12:0) (rxn09108_c), EC 2.7.8.5
   Glycerol-3-phosphate + CDP-1,2-didodecanoylglycerol <=> CMP + Phosphatidylglycerophosphate didodecanoyl  (cytosol)
   Genes: 47715_._330_._peg_._2794

66. Phosphatidylglycerol synthase (n-C16:1) (rxn09112_c), EC 2.7.8.5
   Glycerol-3-phosphate + CDP-1,2-dihexadec-9-enoylglycerol <=> CMP + Phosphatidylglycerophosphate dihexadec-9-enoyl  (cytosol)
   Genes: 47715_._330_._peg_._2794

67. Lysophospholipase L2 (2-acylglycerophosphotidate, n-C18:0) (rxn08822_c), EC 3.1.1.5
   2 H+ + Glycerol-3-phosphate + ocdca => H2O + 2-octadecanoyl-sn-glycerol 3-phosphate  (cytosol)

68. Phospholipase A1 (phosphatidate, n-C18:0) (periplasm) (rxn09128_c), EC 3.1.1.32
   H+ + ocdca + 2-octadecanoyl-sn-glycerol 3-phosphate => H2O + 1,2-dioctadecanoyl-sn-glycerol 3-phosphate  (cytosol)

69. CDP-diacylglycerol synthetase (n-C18:0) (rxn08311_c), EC 2.7.7.41
   CTP + 1,2-dioctadecanoyl-sn-glycerol 3-phosphate <=> PPi + H+ + CDP-1,2-dioctadecanoylglycerol  (cytosol)
   Genes: 47715_._330_._peg_._2595

70. diacylglycerol kinase (n-C18:0) (rxn08299_c), EC 2.7.1.107
   ATP + 1,2-Diacyl-sn-glycerol dioctadecanoyl <=> ADP + 1,2-dioctadecanoyl-sn-glycerol 3-phosphate  (cytosol)
   Genes: 47715_._330_._peg_._1954

71. isoheptadecanoyl-glycerol-3-phosphate O-acyltransferase (rxn10205_c), EC 2.3.1.15
   Glycerol-3-phosphate + fa11coa => CoA + 1-isoheptadecanoyl-sn-glycerol 3-phosphate  (cytosol)

72. isoheptadecanoyl-1-acylglycerol-3-phosphate O-acyltransferase (rxn10214_c), EC 2.3.1.51
   fa11coa + 1-isoheptadecanoyl-sn-glycerol 3-phosphate => CoA + H+ + 1,2-diisoheptadecanoyl-sn-glycerol 3-phosphate  (cytosol)

73. isoheptadecanoyl-Diacylglycerol kinase (rxn10253_c), EC 2.7.1.107
   ATP + 1,2-Diisoheptadecanoyl-sn-glycerol <=> ADP + 1,2-diisoheptadecanoyl-sn-glycerol 3-phosphate  (cytosol)
   Genes: 47715_._330_._peg_._1954

74. isoheptadecanoyl-phosphatidate cytidylyltransferase (rxn10220_c), EC 2.7.7.41
   CTP + 1,2-diisoheptadecanoyl-sn-glycerol 3-phosphate <=> PPi + H+ + CDP-1,2-diisoheptadecanoylglycerol  (cytosol)
   Genes: 47715_._330_._peg_._2595

75. isoheptadecanoyl-CDPdiacylglycerol-serine O-phosphatidyltransferase (rxn10226_c), EC 2.7.8.8
   L-Serine + CDP-1,2-diisoheptadecanoylglycerol => CMP + 2 H+ + Diisoheptadecanoylphosphatidylserine  (cytosol)

76. isoheptadecanoyl-phosphatidylserine decarboxylase (rxn10232_c), EC 4.1.1.65
   2 H+ + Diisoheptadecanoylphosphatidylserine => CO2 + Diisoheptadecanoylphosphatidylethanolamine  (cytosol)

77. anteisoheptadecanoyl-CDPdiacylglycerol-serine O-phosphatidyltransferase (rxn10227_c), EC 2.7.8.8
   L-Serine + CDP-1,2-dianteisoheptadecanoylglycerol => CMP + 2 H+ + Dianteisoheptadecanoylphosphatidylserine  (cytosol)

78. anteisoheptadecanoyl-phosphatidylserine decarboxylase (rxn10233_c), EC 4.1.1.65
   2 H+ + Dianteisoheptadecanoylphosphatidylserine => CO2 + Dianteisoheptadecanoylphosphatidylethanolamine  (cytosol)

79. 12-methyl-tetra-decanoyl-ACP:[acyl-carrier-protein] transferase (rxn05451_c), EC 2.3.1.0
   CoA + 2 H+ + 12-methyl-tetra-decanoyl-ACP <=> fa4coa + ACP  (cytosol)
   Genes: 47715_._330_._peg_._1769

80. 12-methyl-tridecanoyl-ACP:[acyl-carrier-protein] transferase (rxn05455_c), EC 2.3.1.0
   CoA + 2 H+ + 12-methyl-tridecanoyl-ACP <=> fa1coa + ACP  (cytosol)
   Genes: 47715_._330_._peg_._1769

81. 15-methyl-hexa-decanoyl-ACP:[acyl-carrier-protein] transferase (rxn05454_c), EC 2.3.1.0
   CoA + 2 H+ + 15-methyl-hexa-decanoyl-ACP <=> fa11coa + ACP  (cytosol)
   Genes: 47715_._330_._peg_._1769

82. 3-methylbutanoyl-CoA:[acyl-carrier-protein] transferase (rxn05383_c), EC 2.3.1.0
   Isovaleryl-CoA + ACP <=> CoA + H+ + isovaleryl-ACP  (cytosol)
   Genes: 47715_._330_._peg_._1769

83. 3-methylbutanoyl-ACP:malonyl-[acyl-carrier-protein] C-acyltransferase (decarboxylating) (rxn05384_c), EC 2.3.1.0
   Malonyl-acyl-carrierprotein- + isovaleryl-ACP => CO2 + ACP + 5-methyl-3-oxo-hexanoyl-ACP  (cytosol)
   Genes: 47715_._330_._peg_._1767 and 47715_._330_._peg_._1772

84. 5-methyl-3-oxo-hexanoyl-ACP:NADP+ oxidoreductase (rxn05385_c), EC 1.1.1.0
   NADPH + H+ + 5-methyl-3-oxo-hexanoyl-ACP => NADP + 5-methyl-3-hydroxy-hexanoyl-ACP  (cytosol)

85. 5-methyl-3-hydroxy-hexanoyl-ACP hydro-lyase (rxn05386_c), EC 4.2.1.0
   5-methyl-3-hydroxy-hexanoyl-ACP => H2O + 5-methyl-trans-hex-2-enoyl-ACP  (cytosol)

86. 5-methyl-trans-hex-2-enoyl-ACP:NADP+ oxidoreductase (A-specific) (rxn05387_c), EC 1.3.1.0
   NADPH + H+ + 5-methyl-trans-hex-2-enoyl-ACP => NADP + 5-methyl-hexanoyl-ACP  (cytosol)

87. 5-methyl-hexanoyl-ACP:malonyl-[acyl-carrier-protein] C-acyltransferase (decarboxylating) (rxn05388_c), EC 2.3.1.0
   Malonyl-acyl-carrierprotein- + 5-methyl-hexanoyl-ACP => CO2 + ACP + 7-methyl-3-oxo-octanoyl-ACP  (cytosol)
   Genes: 47715_._330_._peg_._1767 and 47715_._330_._peg_._1772

88. 7-methyl-3-oxo-octanoyl-ACP:NADP+ oxidoreductase (rxn05389_c), EC 1.1.1.0
   NADPH + H+ + 7-methyl-3-oxo-octanoyl-ACP => NADP + 7-methyl-3-hydroxy-octanoyl-ACP  (cytosol)

89. 7-methyl-3-hydroxy-octanoyl-ACP hydro-lyase (rxn05390_c), EC 4.2.1.0
   7-methyl-3-hydroxy-octanoyl-ACP => H2O + 7-methyl-trans-oct-2-enoyl-ACP  (cytosol)

90. 7-methyl-trans-oct-2-enoyl-ACP:NADP+ oxidoreductase (A-specific) (rxn05391_c), EC 1.3.1.0
   NADPH + H+ + 7-methyl-trans-oct-2-enoyl-ACP => NADP + 7-methyl-octanoyl-ACP  (cytosol)

91. 7-methyl-octanoyl-ACP:malonyl-[acyl-carrier-protein] C-acyltransferase (decarboxylating) (rxn05392_c), EC 2.3.1.0
   Malonyl-acyl-carrierprotein- + 7-methyl-octanoyl-ACP => CO2 + ACP + 9-methyl-3-oxo-decanoyl-ACP  (cytosol)
   Genes: 47715_._330_._peg_._1767 and 47715_._330_._peg_._1772

92. 9-methyl-3-oxo-decanoyl-ACP:NADP+ oxidoreductase (rxn05393_c), EC 1.1.1.0
   NADPH + H+ + 9-methyl-3-oxo-decanoyl-ACP => NADP + 9-methyl-3-hydroxy-decanoyl-ACP  (cytosol)

93. 9-methyl-3-hydroxy-decanoyl-ACP hydro-lyase (rxn05394_c), EC 4.2.1.0
   9-methyl-3-hydroxy-decanoyl-ACP => H2O + 9-methyl-trans-dec-2-enoyl-ACP  (cytosol)

94. 9-methyl-trans-dec-2-enoyl-ACP:NADP+ oxidoreductase (A-specific) (rxn05395_c), EC 1.3.1.0
   NADPH + H+ + 9-methyl-trans-dec-2-enoyl-ACP => NADP + 9-methyl-decanoyl-ACP  (cytosol)

95. 9-methyl-decanoyl-ACP:malonyl-[acyl-carrier-protein] C-acyltransferase (decarboxylating) (rxn05396_c), EC 2.3.1.0
   Malonyl-acyl-carrierprotein- + 9-methyl-decanoyl-ACP => CO2 + ACP + 11-methyl-3-oxo-dodecanoyl-ACP  (cytosol)
   Genes: 47715_._330_._peg_._1767 and 47715_._330_._peg_._1772

96. 11-methyl-3-oxo-dodecanoyl-ACP:NADP+ oxidoreductase (rxn05397_c), EC 1.1.1.0
   NADPH + H+ + 11-methyl-3-oxo-dodecanoyl-ACP => NADP + 11-methyl-3-hydroxy-dodecanoyl-ACP  (cytosol)

97. 11-methyl-3-hydroxy-dodecanoyl-ACP hydro-lyase (rxn05398_c), EC 4.2.1.0
   11-methyl-3-hydroxy-dodecanoyl-ACP => H2O + 11-methyl-trans-dodec-2-enoyl-ACP  (cytosol)

98. 11-methyl-trans-dodec-2-enoyl-ACP:NADP+ oxidoreductase (A-specific) (rxn05399_c), EC 1.3.1.0
   NADPH + H+ + 11-methyl-trans-dodec-2-enoyl-ACP => NADP + 11-methyl-dodecanoyl-ACP  (cytosol)

99. 11-methyl-dodecanoyl-ACP:malonyl-[acyl-carrier-protein] C-acyltransferase (decarboxylating) (rxn05400_c), EC 2.3.1.0
   Malonyl-acyl-carrierprotein- + 11-methyl-dodecanoyl-ACP => CO2 + ACP + 13-methyl-3-oxo-tetra-decanoyl-ACP  (cytosol)
   Genes: 47715_._330_._peg_._1767 and 47715_._330_._peg_._1772

100. 13-methyl-3-oxo-tetra-decanoyl-ACP:NADP+ oxidoreductase (rxn05401_c), EC 1.1.1.0
   NADPH + H+ + 13-methyl-3-oxo-tetra-decanoyl-ACP => NADP + 13-methyl-3-hydroxy-tetra-decanoyl-ACP  (cytosol)

101. 13-methyl-3-hydroxy-tetra-decanoyl-ACP hydro-lyase (rxn05402_c), EC 4.2.1.0
   13-methyl-3-hydroxy-tetra-decanoyl-ACP => H2O + 13-methyl-trans-tetra-dec-2-enoyl-ACP  (cytosol)

102. 13-methyl-trans-tetra-dec-2-enoyl-ACP:NADP+ oxidoreductase (A-specific) (rxn05403_c), EC 1.3.1.0
   NADPH + H+ + 13-methyl-trans-tetra-dec-2-enoyl-ACP => NADP + 13-methyl-tetra-decanoyl-ACP  (cytosol)

103. 13-methyl-tetra-decanoyl-ACP:malonyl-[acyl-carrier-protein] C-acyltransferase (decarboxylating) (rxn05404_c), EC 2.3.1.0
   Malonyl-acyl-carrierprotein- + 13-methyl-tetra-decanoyl-ACP => CO2 + ACP + 15-methyl-3-oxo-hexa-decanoyl-ACP  (cytosol)
   Genes: 47715_._330_._peg_._1767 and 47715_._330_._peg_._1772

104. 15-methyl-3-oxo-hexa-decanoyl-ACP:NADP+ oxidoreductase (rxn05405_c), EC 1.1.1.0
   NADPH + H+ + 15-methyl-3-oxo-hexa-decanoyl-ACP => NADP + 15-methyl-3-hydroxy-hexa-decanoyl-ACP  (cytosol)

105. 15-methyl-3-hydroxy-hexa-decanoyl-ACP hydro-lyase (rxn05406_c), EC 4.2.1.0
   15-methyl-3-hydroxy-hexa-decanoyl-ACP => H2O + 15-methyl-trans-hexa-dec-2-enoyl-ACP  (cytosol)

106. 15-methyl-trans-hexa-dec-2-enoyl-ACP:NADP+ oxidoreductase (A-specific) (rxn05407_c), EC 1.3.1.0
   NADPH + H+ + 15-methyl-trans-hexa-dec-2-enoyl-ACP => NADP + 15-methyl-hexa-decanoyl-ACP  (cytosol)

107. 4-methyl-3-oxo-hexanoyl-ACP:NADP+ oxidoreductase (rxn05360_c), EC 1.1.1.0
   NADPH + H+ + 4-methyl-3-oxo-hexanoyl-ACP => NADP + 4-methyl-3-hydroxy-hexanoyl-ACP  (cytosol)

108. 4-methyl-3-hydroxy-hexanoyl-ACP hydro-lyase (rxn05361_c), EC 4.2.1.0
   4-methyl-3-hydroxy-hexanoyl-ACP => H2O + 4-methyl-trans-hex-2-enoyl-ACP  (cytosol)

109. 4-methyl-trans-hex-2-enoyl-ACP:NADP+ oxidoreductase (A-specific) (rxn05362_c), EC 1.3.1.0
   NADPH + H+ + 4-methyl-trans-hex-2-enoyl-ACP => NADP + 4-methyl-hexanoyl-ACP  (cytosol)

110. 4-methyl-hexanoyl-ACP:malonyl-[acyl-carrier-protein] C-acyltransferase (decarboxylating) (rxn05363_c), EC 2.3.1.0
   Malonyl-acyl-carrierprotein- + 4-methyl-hexanoyl-ACP => CO2 + ACP + 6-methyl-3-oxo-octanoyl-ACP  (cytosol)
   Genes: 47715_._330_._peg_._1767 and 47715_._330_._peg_._1772

111. 6-methyl-3-oxo-octanoyl-ACP:NADP+ oxidoreductase (rxn05364_c), EC 1.1.1.0
   NADPH + H+ + 6-methyl-3-oxo-octanoyl-ACP => NADP + 6-methyl-3-hydroxy-octanoyl-ACP  (cytosol)

112. 6-methyl-3-hydroxy-octanoyl-ACP hydro-lyase (rxn05365_c), EC 4.2.1.0
   6-methyl-3-hydroxy-octanoyl-ACP => H2O + 6-methyl-trans-oct-2-enoyl-ACP  (cytosol)

113. 6-methyl-trans-oct-2-enoyl-ACP:NADP+ oxidoreductase (A-specific) (rxn05366_c), EC 1.3.1.0
   NADPH + H+ + 6-methyl-trans-oct-2-enoyl-ACP => NADP + 6-methyl-octanoyl-ACP  (cytosol)

114. 6-methyl-octanoyl-ACP:malonyl-[acyl-carrier-protein] C-acyltransferase (decarboxylating) (rxn05367_c), EC 2.3.1.0
   Malonyl-acyl-carrierprotein- + 6-methyl-octanoyl-ACP => CO2 + ACP + 8-methyl-3-oxo-decanoyl-ACP  (cytosol)
   Genes: 47715_._330_._peg_._1767 and 47715_._330_._peg_._1772

115. 8-methyl-3-oxo-decanoyl-ACP:NADP+ oxidoreductase (rxn05368_c), EC 1.1.1.0
   NADPH + H+ + 8-methyl-3-oxo-decanoyl-ACP => NADP + 8-methyl-3-hydroxy-decanoyl-ACP  (cytosol)

116. 8-methyl-3-hydroxy-decanoyl-ACP hydro-lyase (rxn05369_c), EC 4.2.1.0
   8-methyl-3-hydroxy-decanoyl-ACP => H2O + 8-methyl-trans-dec-2-enoyl-ACP  (cytosol)

117. 8-methyl-trans-dec-2-enoyl-ACP:NADP+ oxidoreductase (A-specific) (rxn05370_c), EC 1.3.1.0
   NADPH + H+ + 8-methyl-trans-dec-2-enoyl-ACP => NADP + 8-methyl-decanoyl-ACP  (cytosol)

118. 8-methyl-decanoyl-ACP:malonyl-[acyl-carrier-protein] C-acyltransferase (decarboxylating) (rxn05371_c), EC 2.3.1.0
   Malonyl-acyl-carrierprotein- + 8-methyl-decanoyl-ACP => CO2 + ACP + 10-methyl-3-oxo-dodecanoyl-ACP  (cytosol)
   Genes: 47715_._330_._peg_._1767 and 47715_._330_._peg_._1772

119. 10-methyl-3-oxo-dodecanoyl-ACP:NADP+ oxidoreductase (rxn05372_c), EC 1.1.1.0
   NADPH + H+ + 10-methyl-3-oxo-dodecanoyl-ACP => NADP + 10-methyl-3-hydroxy-dodecanoyl-ACP  (cytosol)

120. 10-methyl-3-hydroxy-dodecanoyl-ACP hydro-lyase (rxn05373_c), EC 4.2.1.0
   10-methyl-3-hydroxy-dodecanoyl-ACP => H2O + 10-methyl-trans-dodec-2-enoyl-ACP  (cytosol)

121. 10-methyl-trans-dodec-2-enoyl-ACP:NADP+ oxidoreductase (A-specific) (rxn05374_c), EC 1.3.1.0
   NADPH + H+ + 10-methyl-trans-dodec-2-enoyl-ACP => NADP + 10-methyl-dodecanoyl-ACP  (cytosol)

122. 10-methyl-dodecanoyl-ACP:malonyl-[acyl-carrier-protein] C-acyltransferase (decarboxylating) (rxn05375_c), EC 2.3.1.0
   Malonyl-acyl-carrierprotein- + 10-methyl-dodecanoyl-ACP => CO2 + ACP + 12-methyl-3-oxo-tetra-decanoyl-ACP  (cytosol)
   Genes: 47715_._330_._peg_._1767 and 47715_._330_._peg_._1772

123. 12-methyl-3-oxo-tetra-decanoyl-ACP:NADP+ oxidoreductase (rxn05376_c), EC 1.1.1.0
   NADPH + H+ + 12-methyl-3-oxo-tetra-decanoyl-ACP => NADP + 12-methyl-3-hydroxy-tetra-decanoyl-ACP  (cytosol)

124. 12-methyl-3-hydroxy-tetra-decanoyl-ACP hydro-lyase (rxn05377_c), EC 4.2.1.0
   12-methyl-3-hydroxy-tetra-decanoyl-ACP => H2O + 12-methyl-trans-tetra-dec-2-enoyl-ACP  (cytosol)

125. 12-methyl-trans-tetra-dec-2-enoyl-ACP:NADP+ oxidoreductase (A-specific) (rxn05378_c), EC 1.3.1.0
   NADPH + H+ + 12-methyl-trans-tetra-dec-2-enoyl-ACP => NADP + 12-methyl-tetra-decanoyl-ACP  (cytosol)

126. 12-methyl-tetra-decanoyl-ACP:malonyl-[acyl-carrier-protein] C-acyltransferase (decarboxylating) (rxn05379_c), EC 2.3.1.0
   Malonyl-acyl-carrierprotein- + 12-methyl-tetra-decanoyl-ACP => CO2 + ACP + 14-methyl-3-oxo-hexa-decanoyl-ACP  (cytosol)
   Genes: 47715_._330_._peg_._1767 and 47715_._330_._peg_._1772

127. 14-methyl-3-oxo-hexa-decanoyl-ACP:NADP+ oxidoreductase (rxn05380_c), EC 1.1.1.0
   NADPH + H+ + 14-methyl-3-oxo-hexa-decanoyl-ACP => NADP + 14-methyl-3-hydroxy-hexa-decanoyl-ACP  (cytosol)

128. 14-methyl-3-hydroxy-hexa-decanoyl-ACP hydro-lyase (rxn05381_c), EC 4.2.1.0
   14-methyl-3-hydroxy-hexa-decanoyl-ACP => H2O + 14-methyl-trans-hexa-dec-2-enoyl-ACP  (cytosol)

129. 14-methyl-trans-hexa-dec-2-enoyl-ACP:NADP+ oxidoreductase (A-specific) (rxn05382_c), EC 1.3.1.0
   NADPH + H+ + 14-methyl-trans-hexa-dec-2-enoyl-ACP => NADP + 14-methyl-hexa-decanoyl-ACP  (cytosol)

130. DNA replication (rxn13783_c)
   => DNA replication  (cytosol)
   Genes: (47715_._330_._peg_._474 or 47715_._330_._peg_._559 or 47715_._330_._peg_._564 or 47715_._330_._peg_._566) and 47715_._330_._peg_._1260 and 47715_._330_._peg_._1485 and 47715_._330_._peg_._1491 and 47715_._330_._peg_._2108 and 47715_._330_._peg_._2546 and 47715_._330_._peg_._2567 and 47715_._330_._peg_._2658 and 47715_._330_._peg_._552 and 47715_._330_._peg_._553 and 47715_._330_._peg_._557 and 47715_._330_._peg_._558 and 47715_._330_._peg_._803 and 47715_._330_._peg_._810 and 47715_._330_._peg_._811 and 47715_._330_._peg_._821 and 47715_._330_._peg_._976 and 47715_._330_._peg_._977 and 47715_._330_._peg_._985

131. ATP:guanidinoethyyl-methyl-phosphate phosphotransferase (rxn03046_c), EC 2.7.3.7
   ATP + Guanidinoethyl methyl phosphate <=> ADP + H+ + N'-Phosphoguanidinoethyl methyl phosphate  (cytosol)
   Genes: 47715_._330_._peg_._1942

132. ATP:D-ribose-5-phosphate 1-phosphotransferase (rxn00771_c), EC 2.7.1.18
   ATP + H+ + ribose-5-phosphate <=> ADP + Ribose 1,5-bisphosphate  (cytosol)
   Genes: 47715_._330_._peg_._1084

133. isopentadecanoyl-lipoteichoic acid synthesis (n=24), linked, glucose substituted (rxn10304_c), EC 2.4.1.52
   24 UDP-glucose + Isopentadecanoyllipoteichoic acid (n=24), linked, unsubstituted <=> 24 UDP + Isopentadecanoyllipoteichoic acid (n=24), linked, glucose substituted  (cytosol)
   Genes: 47715_._330_._peg_._1688 or 47715_._330_._peg_._3039 or 47715_._330_._peg_._3040 or 47715_._330_._peg_._3121 or 47715_._330_._peg_._3122

134. rxn03463 (rxn03463_c), EC 2.4.99.8
   CMP-N-acetylneuraminate + GT1a <=> CMP + H+ + GQ1  (cytosol)
   Genes: 47715_._330_._peg_._2537

135. Acylneuraminyl hydrolase (rxn03465_c), EC 3.2.1.18
   Neu5Ac + GT1b <=> H2O + GQ1  (cytosol)
   Genes: 47715_._330_._peg_._155

136. Lactose galactohydrolase (rxn00816_c), EC 3.2.1.108, 3.2.1.23
   H2O + LACT <=> D-Glucose + Galactose  (cytosol)
   Genes: 47715_._330_._peg_._1677 or 47715_._330_._peg_._1677

137. Maltodextrin glucosidase (maltopentaose) (rxn08934_c)
   H2O + Maltopentaose <=> D-Glucose + Maltotetraose  (cytosol)
   Genes: 47715_._330_._peg_._2959 or 47715_._330_._peg_._940

138. D-Glucose-1-phosphate:D-glucose-1-phosphate 6-phosphotransferase (rxn00013_c), EC 2.7.1.41
   2 H+ + 2 Glucose-1-phosphate <=> D-Glucose + D-glucose-1,6-biphosphate  (cytosol)
   Genes: 47715_._330_._peg_._1650

139. Maltodextrin glucosidase (maltohexaose) (rxn08935_c)
   H2O + Maltohexaose <=> D-Glucose + Maltopentaose  (cytosol)
   Genes: 47715_._330_._peg_._2959 or 47715_._330_._peg_._940

140. Maltodextrin glucosidase (maltotetraose) (rxn08933_c)
   H2O + Maltotetraose <=> D-Glucose + Amylotriose  (cytosol)
   Genes: 47715_._330_._peg_._2959 or 47715_._330_._peg_._940

141. D-glucose aldose-ketose-isomerase (rxn00223_c), EC 5.3.1.5
   D-Glucose <=> D-Fructose  (cytosol)
   Genes: 47715_._330_._peg_._1060

142. Maltodextrin glucosidase (maltoheptaose) (rxn08936_c)
   H2O + Maltoheptaose <=> D-Glucose + Maltohexaose  (cytosol)
   Genes: 47715_._330_._peg_._2959 or 47715_._330_._peg_._940

143. beta-glucosidase (methyl-alpha-D-glucoside) (rxn09978_c), EC 3.2.1.21
   H2O + alpha-Methyl-D-glucoside <=> D-Glucose + Methanol  (cytosol)
   Genes: 47715_._330_._peg_._155

144. beta-glucosidase (rxn09979_c), EC 3.2.1.21
   H2O + beta-Methylglucoside <=> D-Glucose + Methanol  (cytosol)
   Genes: 47715_._330_._peg_._155

145. Gal-beta1->3GalNAc-beta1->4Gal-beta1->4Glc-beta1->1'Cer galactohydrolase (rxn03462_c), EC 3.2.1.23
   H2O + GA1 <=> Galactose + GA2  (cytosol)
   Genes: 47715_._330_._peg_._1677

146. rxn06752 (rxn06752_c), EC 3.2.1.18
   H2O + GM2 <=> Neu5Ac + GA2  (cytosol)
   Genes: 47715_._330_._peg_._155

147. rxn06394 (rxn06394_c), EC 3.2.1.18
   Neu5Ac + LacCer <=> H2O + GM3  (cytosol)
   Genes: 47715_._330_._peg_._155

148. rxn03467 (rxn03467_c), EC 3.2.1.18
   H2O + GT1b <=> Neu5Ac + GD1b  (cytosol)
   Genes: 47715_._330_._peg_._155

149. rxn06760 (rxn06760_c), EC 3.2.1.18
   Neu5Ac + GM1 <=> H2O + GD1a  (cytosol)
   Genes: 47715_._330_._peg_._155

150. rxn03185 (rxn03185_c), EC 2.4.99.8
   CMP-N-acetylneuraminate + GD1a <=> CMP + H+ + GT1b  (cytosol)
   Genes: 47715_._330_._peg_._2537

151. rxn06759 (rxn06759_c), EC 2.4.99.8
   CMP-N-acetylneuraminate + GM1 <=> CMP + H+ + GD1b  (cytosol)
   Genes: 47715_._330_._peg_._2537

152. ATP:nucleoside-phosphate phosphotransferase (rxn05814_c), EC 2.7.4.4
   ATP + Nucleoside phosphate <=> ADP + NDP  (cytosol)
   Genes: 47715_._330_._peg_._2543

153. myristoyl-lipoteichoic acid synthesis (n=24), unlinked, D-alanine substituted (rxn10317_c)
   24 ATP + 24 D-Alanine + Myristoyllipoteichoic acid (n=24), linked, unsubstituted => 24 PPi + 24 AMP + 50 H+ + Myristoyllipoteichoic acid (n=24), linked, D-alanine substituted  (cytosol)
   Genes: 47715_._330_._peg_._252